One subsystem of 490.6 (emmamglass/PATHGENN), a genome-scale metabolic model of Neisseria sicca: 5 reactions and 4 genes.
The model file names no subsystems; reactions are grouped by the subsystem or pathway that their identifiers have in BiGG, VMH, KEGG or MetaCyc, so a group may be only a fragment of its pathway.
Gene identifiers with a prefix, such as nsi:A6J88_03200, appear to be sequence matches in KEGG and can belong to other species.

1. (5-Glutamyl)-peptide:amino-acid 5-glutamyltransferase, EC 2.3.2.2
   L-3-Cyanoalanine + L-Glutamate <=> gamma-Glutamyl-beta-cyanoalanine + H2O  (cytosol)
   Genes: nsi:A6J88_03200

2. (R)-Prunasin beta-D-glucohydrolase, EC 3.2.1.118
   H2O + (R)-Prunasin <=> Mandelonitrile + ALPHA-D-GLUCOSE  (cytosol)
   Genes: lxy:O159_27230 or now:GBF35_11770

3. amygdalin beta-glucosidase, EC 3.2.1.117
   (R)-Prunasin + ALPHA-D-GLUCOSE <=> (R)-Amygdalin + H2O  (cytosol)
   Genes: lxy:O159_27230 or now:GBF35_11770

4. alpha-Aminopropiononitrile aminohydrolase, EC 3.5.5.1
   alpha-Aminopropiononitrile + 2 H2O + H+ <=> NH3 + D-Alanine  (cytosol)
   Genes: pse:NH8B_1273

5. gamma-Amino-gamma-cyanobutanoate aminohydrolase, EC 3.5.5.1
   4-Amino-4-cyanobutanoic acid + 2 H2O <=> NH3 + D-Glutamate  (cytosol)
   Genes: pse:NH8B_1273

Subsystem: Cyanoamino acid metabolism